Phenylpropanoid biosynthesis in Salmonella enterica subsp enterica serovar Typhi str Ty2
Subsystem of AGORA2 Salmonella enterica subsp enterica serovar Typhi str Ty2, a genome-scale metabolic model of Salmonella enterica subsp enterica serovar Typhi str Ty2, version 2.01. It holds 4 reactions and 2 genes.

reaction | equation | compartment | EC | gene rule | PMID
CALDHOR: Coniferyl aldehyde:NADP oxidoreductase | Coniferaldehyde + H2O + NADP+ <-> Ferulate + 2 H+ + NADPH | cytosol | - | T_RS05620 or WP_000173208.1 | -
CALDOR: Coniferyl aldehyde:NAD oxidoreductase | Coniferaldehyde + H2O + NAD+ <-> Ferulate + 2 H+ + NADH | cytosol | - | WP_000173208.1 or T_RS05620 | -
SALDOR: sinapoyl aldehyde:NADP oxidoreductase | H2O + NADP+ + Sinapaldehyde <-> 2 H+ + NADPH + Sinapate | cytosol | - | T_RS05620 or WP_000173208.1 | -
SPLALDOR: sinapoyl aldehyde:NAD oxidoreductase | H2O + NAD+ + Sinapaldehyde <-> 2 H+ + NADH + Sinapate | cytosol | - | WP_000173208.1 or T_RS05620 | -

Genes: T_RS05620, WP_000173208.1